One subsystem of Generic genome-scale metabolic model of Homo sapiens (QuantitativeBiology/ai-hackathon-humangem), a genome-scale metabolic model of Homo sapiens: 57 reactions and 3 genes.

- CoA + O-acetylcarnitine <=> acetyl-CoA + L-carnitine in the cytosol. Acetyl-CoA:carnitine O-acetyltransferase (EC 2.3.1.21), encoded by CPT1A or CPT1C or CPT1B. PMID 14598172, 2351134, 6361812, 8132483. Rhea 21136; KEGG R02396; MetaNetX MNXR190198.
- butyryl-CoA + L-carnitine <=> CoA + O-butanoylcarnitine in the cytosol. carnitine O-palmitoyltransferase (butyryl-CoA) (EC 2.3.1.21), encoded by CPT1A or CPT1C or CPT1B. PMID 12133002, 4475632, 5810070. MetaNetX MNXR186586.
- CoA + O-propanoylcarnitine <=> L-carnitine + propanoyl-CoA in the cytosol. carnitine O-palmitoyltransferase (O-propanoylcarnitine) (EC 2.3.1.21), encoded by CPT1A or CPT1C or CPT1B. PMID 12133002, 4475632, 5810070.
- CoA + malonyl-carnitine <=> L-carnitine + malonyl-CoA in the cytosol. palmitoyl-CoA:L-carnitine O-palmitoyltransferase (EC 2.3.1.21), encoded by CPT1A or CPT1C or CPT1B. PMID 1735445, 1988962, 2355017, 6361812, 7892212. MetaNetX MNXR157400.
- CoA + dodecanoylcarnitine <=> lauroyl-CoA + L-carnitine in the cytosol. carnitine O-palmitoyltransferase (dodecanoylcarnitine) (EC 2.3.1.21), encoded by CPT1A or CPT1C or CPT1B. PMID 12828998, 9498103, 3955080. MetaNetX MNXR190348.
- CoA + tridecanoylcarnitine <=> L-carnitine + tridecanoyl-CoA in the cytosol. carnitine O-palmitoyltransferase (tridecanoylcarnitine) (EC 2.3.1.21), encoded by CPT1A or CPT1C or CPT1B.
- CoA + tetradecanoylcarnitine <=> L-carnitine + myristoyl-CoA in the cytosol. carnitine O-palmitoyltransferase (tetradecanoylcarnitine) (EC 2.3.1.21), encoded by CPT1A or CPT1C or CPT1B. MetaNetX MNXR189492.
- (9E)-tetradecenoyl-CoA + L-carnitine <=> CoA + tetradecenoylcarnitine(5) in the cytosol. carnitine O-palmitoyltransferase ((9E)-tetradecenoyl-CoA) (EC 2.3.1.21), encoded by CPT1A or CPT1C or CPT1B.
- (7Z)-tetradecenoyl-CoA + L-carnitine <=> CoA + tetradecenoylcarnitine(7) in the cytosol. carnitine O-palmitoyltransferase ((7Z)-tetradecenoyl-CoA) (EC 2.3.1.21), encoded by CPT1A or CPT1C or CPT1B.
- 5-tetradecenoyl-CoA + L-carnitine <=> CoA + tetradecenoylcarnitine(9) in the cytosol. carnitine O-palmitoyltransferase (5-tetradecenoyl-CoA) (EC 2.3.1.21), encoded by CPT1A or CPT1C or CPT1B.
- CoA + pentadecanoylcarnitine <=> L-carnitine + pentadecanoyl-CoA in the cytosol. carnitine O-palmitoyltransferase (pentadecanoylcarnitine) (EC 2.3.1.21), encoded by CPT1A or CPT1C or CPT1B.
- CoA + L-palmitoylcarnitine <=> L-carnitine + palmitoyl-CoA in the cytosol. palmitoyl-CoA:L-carnitine O-palmitoyltransferase (EC 2.3.1.21), encoded by CPT1A or CPT1C or CPT1B. PMID 1735445, 1988962, 2355017, 6361812, 7892212, 14517221, 9691089, 11790793, 14711372, 11356169, 9344464. Rhea 12661; KEGG R01923; MetaNetX MNXR190744.
- 7-hexadecenoyl-CoA + L-carnitine <=> CoA + hexadecenoylcarnitine(9) in the cytosol. carnitine O-palmitoyltransferase (7-hexadecenoyl-CoA) (EC 2.3.1.21), encoded by CPT1A or CPT1C or CPT1B. MetaNetX MNXR158547.
- CoA + palmitoleoyl-carnitine <=> L-carnitine + palmitoleoyl-CoA in the cytosol. palmitoyl-CoA:L-carnitine O-palmitoyltransferase (EC 2.3.1.21), encoded by CPT1A or CPT1C or CPT1B. PMID 1735445, 1988962, 2355017, 6361812, 7892212.
- CoA + heptadecanoylcarnitine <=> heptadecanoyl-CoA + L-carnitine in the cytosol. carnitine O-palmitoyltransferase (heptadecanoylcarnitine) (EC 2.3.1.21), encoded by CPT1A or CPT1C or CPT1B. MetaNetX MNXR100686.
- (10Z)-heptadecenoyl-CoA + L-carnitine <=> CoA + heptadecenoylcarnitine(7) in the cytosol. carnitine O-palmitoyltransferase ((10Z)-heptadecenoyl-CoA) (EC 2.3.1.21), encoded by CPT1A or CPT1C or CPT1B.
- 9-heptadecenoyl-CoA + L-carnitine <=> CoA + heptadecenoylcarnitine(8) in the cytosol. carnitine O-palmitoyltransferase (9-heptadecenoyl-CoA) (EC 2.3.1.21), encoded by CPT1A or CPT1C or CPT1B.
- CoA + stearoylcarnitine <=> L-carnitine + stearoyl-CoA in the cytosol. carnitine O-palmitoyltransferase (stearoylcarnitine) (EC 2.3.1.21), encoded by CPT1A or CPT1C or CPT1B.
- (13Z)-octadecenoyl-CoA + L-carnitine <=> CoA + octadecenoylcarnitine(5) in the cytosol. carnitine O-palmitoyltransferase ((13Z)-octadecenoyl-CoA) (EC 2.3.1.21), encoded by CPT1A or CPT1C or CPT1B.
- CoA + (11Z)-octadecenoylcarnitine <=> cis-vaccenoyl-CoA + L-carnitine in the cytosol. carnitine O-palmitoyltransferase (octadecenoylcarnitine(7)) (EC 2.3.1.21), encoded by CPT1A or CPT1C or CPT1B.
- CoA + L-oleoylcarnitine <=> L-carnitine + oleoyl-CoA in the cytosol. carnitine O-palmitoyltransferase (L-oleoylcarnitine) (EC 2.3.1.21), encoded by CPT1A or CPT1C or CPT1B. PMID 1735445, 1988962, 2355017, 6361812, 7892212.
- (9E)-octadecenoyl-CoA + L-carnitine <=> (9E)-octadecenoylcarnitine + CoA in the cytosol. carnitine O-palmitoyltransferase ((9E)-octadecenoyl-CoA) (EC 2.3.1.21), encoded by CPT1A or CPT1C or CPT1B.
- (7Z)-octadecenoyl-CoA + L-carnitine <=> CoA + (7Z)-octadecenoylcarnitine in the cytosol. carnitine O-palmitoyltransferase ((7Z)-octadecenoyl-CoA) (EC 2.3.1.21), encoded by CPT1A or CPT1C or CPT1B.
- (6Z,9Z)-octadecadienoyl-CoA + L-carnitine <=> (6Z,9Z)-octadecadienoylcarnitine + CoA in the cytosol. carnitine O-palmitoyltransferase ((6Z,9Z)-octadecadienoyl-CoA) (EC 2.3.1.21), encoded by CPT1A or CPT1C or CPT1B.
- CoA + nonadecanoylcarnitine <=> L-carnitine + nonadecanoyl-CoA in the cytosol. carnitine O-palmitoyltransferase (nonadecanoylcarnitine) (EC 2.3.1.21), encoded by CPT1A or CPT1C or CPT1B.
- CoA + eicosanoylcarnitine <=> eicosanoyl-CoA + L-carnitine in the cytosol. carnitine O-palmitoyltransferase (eicosanoylcarnitine) (EC 2.3.1.21), encoded by CPT1A or CPT1C or CPT1B.
- (13Z)-eicosenoyl-CoA + L-carnitine <=> CoA + eicosenoylcarnitine(7) in the cytosol. carnitine O-palmitoyltransferase ((13Z)-eicosenoyl-CoA) (EC 2.3.1.21), encoded by CPT1A or CPT1C or CPT1B.
- (11Z)-eicosenoyl-CoA + L-carnitine <=> CoA + eicosenoylcarnitine(9) in the cytosol. carnitine O-palmitoyltransferase ((11Z)-eicosenoyl-CoA) (EC 2.3.1.21), encoded by CPT1A or CPT1C or CPT1B.
- 9-eicosenoyl-CoA + L-carnitine <=> CoA + eicosenoylcarnitine(11) in the cytosol. carnitine O-palmitoyltransferase (9-eicosenoyl-CoA) (EC 2.3.1.21), encoded by CPT1A or CPT1C or CPT1B.
- (8Z,11Z)-eicosadienoyl-CoA + L-carnitine <=> (8Z,11Z)-eicosadienoylcarnitine + CoA in the cytosol. carnitine O-palmitoyltransferase ((8Z,11Z)-eicosadienoyl-CoA) (EC 2.3.1.21), encoded by CPT1A or CPT1C or CPT1B.
- (5Z,8Z,11Z)-eicosatrienoyl-CoA + L-carnitine <=> (5Z,8Z,11Z)-eicosatrienoylcarnitine + CoA in the cytosol. carnitine O-palmitoyltransferase ((5Z,8Z,11Z)-eicosatrienoyl-CoA) (EC 2.3.1.21), encoded by CPT1A or CPT1C or CPT1B.
- CoA + heneicosanoylcarnitine <=> heneicosanoyl-CoA + L-carnitine in the cytosol. carnitine O-palmitoyltransferase (heneicosanoylcarnitine) (EC 2.3.1.21), encoded by CPT1A or CPT1C or CPT1B. MetaNetX MNXR158574.
- CoA + docosanoylcarnitine <=> docosanoyl-CoA + L-carnitine in the cytosol. carnitine O-palmitoyltransferase (docosanoylcarnitine) (EC 2.3.1.21), encoded by CPT1A or CPT1C or CPT1B. MetaNetX MNXR158576.
- (13Z)-docosenoyl-CoA + L-carnitine <=> CoA + docosenoylcarnitine in the cytosol. carnitine O-palmitoyltransferase ((13Z)-docosenoyl-CoA) (EC 2.3.1.21), encoded by CPT1A or CPT1C or CPT1B.
- (11Z)-docosenoyl-CoA + L-carnitine <=> CoA + docosenoylcarnitine(11) in the cytosol. carnitine O-palmitoyltransferase ((11Z)-docosenoyl-CoA) (EC 2.3.1.21), encoded by CPT1A or CPT1C or CPT1B.
- CoA + octadecatrienoylcarnitine <=> L-carnitine + linolenoyl-CoA in the cytosol. carnitine O-palmitoyltransferase (octadecatrienoylcarnitine) (EC 2.3.1.21), encoded by CPT1A or CPT1C or CPT1B.
- (6Z,9Z,12Z,15Z)-octadecatetraenoyl-CoA + L-carnitine <=> (6Z,9Z,12Z,15Z)-octadecatetraenoylcarnitine + CoA in the cytosol. carnitine O-palmitoyltransferase ((6Z,9Z,12Z,15Z)-octadecatetraenoyl-CoA) (EC 2.3.1.21), encoded by CPT1A or CPT1C or CPT1B. MetaNetX MNXR104602.
- (8Z,11Z,14Z,17Z)-eicosatetraenoyl-CoA + L-carnitine <=> (8Z,11Z,14Z,17Z)-eicosatetraenoylcarnitine + CoA in the cytosol. carnitine O-palmitoyltransferase ((8Z,11Z,14Z,17Z)-eicosatetraenoyl-CoA) (EC 2.3.1.21), encoded by CPT1A or CPT1C or CPT1B.
- (5Z,8Z,11Z,14Z,17Z)-eicosapentaenoyl-CoA + L-carnitine <=> (5Z,8Z,11Z,14Z,17Z)-eicosapentaenoylcarnitine + CoA in the cytosol. carnitine O-palmitoyltransferase ((5Z,8Z,11Z,14Z,17Z)-eicosapentaenoyl-CoA) (EC 2.3.1.21), encoded by CPT1A or CPT1C or CPT1B.
- (7Z,10Z,13Z,16Z,19Z)-docosapentaenoyl-CoA + L-carnitine <=> (7Z,10Z,13Z,16Z,19Z)-docosapentaenoylcarnitine + CoA in the cytosol. carnitine O-palmitoyltransferase ((7Z,10Z,13Z,16Z,19Z)-docosapentaenoyl-CoA) (EC 2.3.1.21), encoded by CPT1A or CPT1C or CPT1B. MetaNetX MNXR96771.
- (4Z,7Z,10Z,13Z,16Z,19Z)-docosahexaenoyl-CoA + L-carnitine <=> CoA + docosahexaenoylcarnitine in the cytosol. carnitine O-palmitoyltransferase ((4Z,7Z,10Z,13Z,16Z,19Z)-docosahexaenoyl-CoA) (EC 2.3.1.21), encoded by CPT1A or CPT1C or CPT1B. MetaNetX MNXR96403.
- (11Z,14Z,17Z)-eicosatrienoyl-CoA + L-carnitine <=> (11Z,14Z,17Z)-eicosatrienoylcarnitine + CoA in the cytosol. carnitine O-palmitoyltransferase ((11Z,14Z,17Z)-eicosatrienoyl-CoA) (EC 2.3.1.21), encoded by CPT1A or CPT1C or CPT1B.
- 13,16,19-docosatrienoyl-CoA + L-carnitine <=> 13,16,19-docosatrienoylcarnitine + CoA in the cytosol. carnitine O-palmitoyltransferase (13,16,19-docosatrienoyl-CoA) (EC 2.3.1.21), encoded by CPT1A or CPT1C or CPT1B.
- 10,13,16,19-docosatetraenoyl-CoA + L-carnitine <=> 10,13,16,19-docosatetraenoylcarnitine + CoA in the cytosol. carnitine O-palmitoyltransferase (10,13,16,19-docosatetraenoyl-CoA) (EC 2.3.1.21), encoded by CPT1A or CPT1C or CPT1B.
- CoA + linoleic-carnitine <=> L-carnitine + linoleoyl-CoA in the cytosol. palmitoyl-CoA:L-carnitine O-palmitoyltransferase (EC 2.3.1.21), encoded by CPT1A or CPT1C or CPT1B. PMID 1735445, 1988962, 2355017, 6361812, 7892212.
- CoA + gamma-linolenoylcarnitine <=> gamma-linolenoyl-CoA + L-carnitine in the cytosol. carnitine O-palmitoyltransferase (gamma-linolenoylcarnitine) (EC 2.3.1.21), encoded by CPT1A or CPT1C or CPT1B. MetaNetX MNXR101112.
- CoA + eicosatrienoylcarnitine <=> dihomo-gamma-linolenoyl-CoA + L-carnitine in the cytosol. carnitine O-palmitoyltransferase (eicosatrienoylcarnitine) (EC 2.3.1.21), encoded by CPT1A or CPT1C or CPT1B.
- arachidonyl-carnitine + CoA <=> arachidonoyl-CoA + L-carnitine in the cytosol. palmitoyl-CoA:L-carnitine O-palmitoyltransferase (EC 2.3.1.21), encoded by CPT1A or CPT1C or CPT1B. PMID 1735445, 1988962, 2355017, 6361812, 7892212. MetaNetX MNXR96400.
- (7Z,10Z,13Z,16Z)-docosatetraenoyl-CoA + L-carnitine <=> CoA + docosatetraenoylcarnitine in the cytosol. carnitine O-palmitoyltransferase ((7Z,10Z,13Z,16Z)-docosatetraenoyl-CoA) (EC 2.3.1.21), encoded by CPT1A or CPT1C or CPT1B.
- (4Z,7Z,10Z,13Z,16Z)-docosapentaenoyl-CoA + L-carnitine <=> (4Z,7Z,10Z,13Z,16Z)-docosapentaenoylcarnitine + CoA in the cytosol. carnitine O-palmitoyltransferase ((4Z,7Z,10Z,13Z,16Z)-docosapentaenoyl-CoA) (EC 2.3.1.21), encoded by CPT1A or CPT1C or CPT1B. MetaNetX MNXR97196.
- (11Z,14Z)-eicosadienoyl-CoA + L-carnitine <=> CoA + eicosadienoylcarnitine in the cytosol. carnitine O-palmitoyltransferase ((11Z,14Z)-eicosadienoyl-CoA) (EC 2.3.1.21), encoded by CPT1A or CPT1B. MetaNetX MNXR158598.
- (13Z,16Z)-docosadienoyl-CoA + L-carnitine <=> (13Z,16Z)-docosadienoylcarnitine + CoA + H+ in the cytosol. carnitine O-palmitoyltransferase ((13Z,16Z)-docosadienoyl-CoA) (EC 2.3.1.21), encoded by CPT1A or CPT1C or CPT1B.
- 10,13,16-docosatrienoyl-CoA + L-carnitine <=> 10,13,16-docosatrienoylcarnitine + CoA in the cytosol. carnitine O-palmitoyltransferase (10,13,16-docosatrienoyl-CoA) (EC 2.3.1.21), encoded by CPT1A or CPT1C or CPT1B.
- 12,15,18,21-tetracosatetraenoyl-CoA + L-carnitine <=> 12,15,18,21-tetracosatetraenoylcarnitine + CoA in the cytosol. carnitine O-palmitoyltransferase (12,15,18,21-tetracosatetraenoyl-CoA) (EC 2.3.1.21), encoded by CPT1A or CPT1C or CPT1B.
- CoA + L-octanoylcarnitine <=> L-carnitine + octanoyl-CoA in the cytosol. Octanoyl-CoA:L-carnitine O-octanoyltransferase (EC 2.3.1.21), encoded by CPT1A or CPT1C or CPT1B. PMID 1735445, 1988962, 2355017, 6361812, 7892212. Rhea 17177; KEGG R03779; MetaNetX MNXR190756.
- 4(R),8-dimethyl-nonanoyl-CoA + L-carnitine <=> 4,8-dimethylnonanoylcarnitine + CoA in the cytosol. 4(R),8-dimethyl-nonanoyl-CoA to 4,8-dimethylnonanoylcarnitine conversion, no gene assigned. MetaNetX MNXR190742.
- 2(S),6-dimethyl-heptanoyl-CoA + L-carnitine <=> 2,6-dimethylheptanoyl-carnitine + CoA in the cytosol. 2(S),6-dimethyl-heptanoyl-CoA to 2,6-dimethylheptanoyl-carnitine conversion, no gene assigned.

Subsystem: Carnitine shuttle (cytosolic)